Xenobiotics metabolism in Klebsiella pneumoniae subsp pneumoniae ST512 K30BO
Subsystem of AGORA2 Klebsiella pneumoniae subsp pneumoniae ST512 K30BO, a genome-scale metabolic model of Klebsiella pneumoniae subsp pneumoniae ST512 K30BO, version 2.01. It holds 59 reactions and 50 genes.
Reactions are grouped by the subsystem they have in other AGORA2 strains.

reaction | equation | compartment | EC | gene rule | PMID
APOR: alcophosphamide:NAD+ oxidoreductase | Aldophosphamide + H+ + NADH <=> Alcophosphamide + NAD+ | cytoplasm | - | WP_004151164.1 or BN18_RS11885 or WP_032457613.1 or WP_002904422.1 or BN18_RS26360 or BN18_RS00010 or BN18_RS04760 or BN18_RS18030 or WP_002886990.1 or WP_002901714.1 or WP_002901258.1 | -
CBZALDDH: 2-carboxybenzaldehyde dehydrogenase | H2O + NAD+ + o-Formylbenzoic acid <=> 2 H+ + NADH + Phthalate | cytoplasm | - | BN18_RS19885 or WP_002905425.1 or BN18_RS05170 or WP_002920570.1 or WP_002913227.1 | -
HOHDNTH: 2-Hydroxy-6-oxo-6-(2-carboxyphenyl)-hexa-2,4-dienoate hydrolase | 2-Hydroxy-6-oxo-6-(2-carboxyphenyl)-hexa-2,4-dienoate + H2O <=> H+ + 2-Oxopent-4-enoate + Phthalate | cytoplasm | - | BN18_RS09625 | -
HOAPHDBH: 2-Hydroxy-6-oxo-(2-aminophenyl)-hexa-2,4-dienoate benzoylhydrolase | 2-Hydroxy-6-oxo-(2-aminophenyl)-hexa-2,4-dienoate + H2O <=> anthranilate + H+ + 2-Oxopent-4-enoate | cytoplasm | - | BN18_RS09625 | -
HOODAH: 2-Hydroxy-6-oxo-octa-2,4-dienoate acylhydrolase | 2-Hydroxy-6-oxo-octa-2,4-dienoate + H2O <=> H+ + 2-Oxopent-4-enoate + Propionate | cytoplasm | - | BN18_RS09625 | -
CHAOR: Cyclohexylamine:oxygen oxidoreductase (deaminating) | Cyclohexylamine + H2O + O2 => Cyclohexanone + Hydrogen peroxide + Ammonium | cytoplasm | - | BN18_RS00660 or WP_002914076.1 | -
HCHACHL: (1-Hydroxycyclohexan-1-yl)acetyl-CoA cyclohexanone-lyase | (1-Hydroxycyclohexan-1-yl)acetyl-CoA <=> Acetyl-CoA + Cyclohexanone + H+ | cytoplasm | - | BN18_RS12790 or WP_004151836.1 | -
CLBR: Chlorobenzene Reductase | H+ + Monochlorobenzene + NADH + O2 => 3-Chloro-cis-1,2-dihydroxycyclohexa-3,5-diene + NAD+ | cytoplasm | - | BN18_RS01005 | -
CLPOR: cis-3-Chloro-2-propene-1-ol:NAD+ oxidoreductase | cis-3-Chloro-2-propene-1-ol + NAD+ <=> cis-3-Chloroallyl aldehyde + H+ + NADH | cytoplasm | - | BN18_RS04760 or BN18_RS18030 or WP_002886990.1 or WP_002901714.1 or WP_002901258.1 or WP_004151164.1 or BN18_RS11885 or WP_032457613.1 or WP_002904422.1 or BN18_RS00010 or BN18_RS26360 | -
CSPRNAH: Cephalosporin-C acetylhdrolase | Cephalosporin C + H2O <=> Acetate + Deacetylcephalosporin C + H+ | cytoplasm | - | WP_002883417.1 | -
CZLOR: 9H-carbazole,NADH:oxygen oxidoreductase (2,3-hydroxylating) | Carbazole + H+ + NADH + O2 => 2-Aminobiphenyl-2,3-diol + NAD+ | cytoplasm | - | BN18_RS01005 | -
DBDOR: Dibenzo-p-dioxin Reductase | Dibenzo-p-dioxin + NADH + O2 => NAD+ + 2,2,3-Trihydroxydiphenylether | cytoplasm | - | BN18_RS01005 | -
DCAMT: Malonyl-CoA:3,4-dichloroaniline N-malonyltransferase | 3,4-Dichloroaniline + Malonyl-CoA <=> N-(3,4-Dichlorophenyl)-malonamate + CoA | cytoplasm | - | WP_002906551.1 or BN18_RS03300 | -
DCBR: 1,4-Dichlorobenzene Reductase | 1,4-Dichlorobenzene + H+ + NADH + O2 => 3,6-Dichloro-cis-1,2-dihydroxycyclohexa-3,5-diene + NAD+ | cytoplasm | - | BN18_RS01005 | -
DCMTHCL: Dichloromethane chloride-lyase (chloride-hydrolysing) | Dichloromethane + H2O <=> 2 Hydrochloric Acid + formaldehyde | cytoplasm | - | WP_002883383.1 or BN18_RS23000 or BN18_RS09050 | -
FALDOR: formaldehyde:NAD+ oxidoreductase (mycothiol-formylating) | formaldehyde + Mycothiol + NAD+ <=> H+ + NADH + S-Formylmycothiol | cytoplasm | - | WP_002920570.1 or WP_002913227.1 or WP_002905425.1 or BN18_RS05170 or BN18_RS19885 | -
DHFUAH: 5,6-dihydro-5-fluorouracil amidohydrolase | 5,6-Dihydro-5-fluorouracil + H2O <=> alpha-Fluoro-beta-ureidopropionic acid + H+ | cytoplasm | - | BN18_RS03260 or BN18_RS16870 or BN18_RS07880 | -
DNFR: Dibenzofuran Reductase | Dibenzofuran + H+ + NADH + O2 => NAD+ + 2,2,3-Trihydroxybiphenyl | cytoplasm | - | BN18_RS01005 | -
DOFCAH: 5-deoxy-5-fluorocytidine aminohydrolase | 5-Deoxy-5-fluorocytidine + H2O + H+ <=> 5-Deoxy-5-fluorouridine + Ammonium | cytoplasm | - | BN18_RS08340 | -
DOPZNAH: 2,5-Dioxopiperazine amidohydrolase | 2,5-Dioxopiperazine + H2O <=> Glycylglycine | cytoplasm | - | WP_002904788.1 | -
EBZNR: Ethylbenzene Reductase | Ethylbenzene + H+ + NADH + O2 => cis-1,2-Dihydro-3-ethylcatechol + NAD+ | cytoplasm | - | BN18_RS01005 | -
FBENR: Fluorobenzene Reductase: NADPH | Fluorobenzene + H+ + NADH + O2 => 1-Fluorocyclohexadiene-cis,cis-1,2-diol + NAD+ | cytoplasm | - | BN18_RS01005 | -
FBR: Fluorobenzene Reductase: NADH | Fluorobenzene + H+ + NADH + O2 => 4-Fluorocyclohexadiene-cis,cis-1,2-diol + NAD+ | cytoplasm | - | BN18_RS01005 | -
FDOUPT: ATP:5-fluorodeoxyuridine 5-phosphotransferase | 5-Fluorodeoxyuridine + ATP <=> 5-Fluorodeoxyuridine monophosphate + ADP | cytoplasm | - | WP_002915158.1 | -
FLAALDAT: fluoroacetaldehyde:L-threonine aldehydetransferase | Fluoroacetaldehyde + L-threonine <=> 4-Fluoro-L-threonine + Acetaldehyde | cytoplasm | - | WP_004149616.1 | -
FOR: fluorene,NADH:oxygen oxidoreductase | Diphenylenemethane + H+ + NADH + O2 => Diphenylene carbinol + H2O + NAD+ | cytoplasm | - | BN18_RS01005 | -
FUDNPT: ATP:5-fluorouridine 5-phosphotransferase | 5-Fluorouridine + ATP <=> 5-Fluorouridine monophosphate + ADP | cytoplasm | - | WP_004219278.1 or BN18_RS09735 | -
FUMNPRT: 5-fluorouridine monophosphate:diphosphate phospho-alpha-D-ribosyl-transferase | 5-Fluorouracil + H+ + 5-Phospho-alpha-D-ribose 1-diphosphate <=> 5-Fluorouridine monophosphate + Diphosphate | cytoplasm | - | WP_002913213.1 or BN18_RS22465 | -
GEMPPT: ATP:guanidinoethyyl-methyl-phosphate phosphotransferase | ATP + Guanidinoethyl methyl phosphate <=> ADP + H+ + N-Phosphoguanidinoethyl methyl phosphate | cytoplasm | - | BN18_RS01560 | -
HBZLFCL: 4-Hydroxybenzoylformate carboxy-lyase | 4-Hydroxybenzoylformate + H+ <=> 4-Hydroxybenzaldehyde (iJN746) + CO2 | cytoplasm | - | BN18_RS23385 or BN18_RS00995 | -
HMR_7038: Trichloroethanol:NAD+ Oxidoreductase | Chloral Hydrate + H+ + NADH => Trichloroethanol + H2O + NAD+ | cytoplasm | 1.1.1.1 | WP_002904422.1 or BN18_RS26360 or BN18_RS00010 or WP_004151164.1 or BN18_RS11885 or WP_032457613.1 or WP_002901258.1 or BN18_RS18030 or BN18_RS04760 or WP_002901714.1 or WP_002886990.1 | -
HMSALDOR: 4-Hydroxymethylsalicylaldehyde: NAD+ Oxidoreductase | 2-Hydroxy-4-hydroxymethyl-benzaldehyde + H2O + NAD+ <=> 4-Hydroxymethylsalicylate + 2 H+ + NADH | cytoplasm | - | WP_002905425.1 or BN18_RS05170 or WP_002913227.1 or WP_002920570.1 or BN18_RS19885 | -
HNALDOR: 1-Hydroxy-2-naphthaldehyde: NAD+ Oxidoreductase | 1-Hydroxy-2-naphthaldehyde + H2O + NAD+ <=> 1-Hydroxy-2-naphthoate + 2 H+ + NADH | cytoplasm | - | BN18_RS19885 or WP_002905425.1 or BN18_RS05170 or WP_002920570.1 or WP_002913227.1 | -
HOCHCCOAH: 2-hydroxy-6-oxocyclohexane-1-carbonyl-CoA hydrolase (decyclizing) | 6-Oxo-2-hydroxycyclohexane-1-carboxyl-CoA + H2O <=> 3-Hydroxypimelyl-CoA + H+ | cytoplasm | - | BN18_RS17000 or WP_004151123.1 | -
OCHCCOAH: 6-oxocyclohex-1-ene-1-carbonyl-CoA hydrolase (decyclizing) | 6-Ketoxycyclohex-1-ene-1-carboxyl-CoA + 2 H2O <=> 3-Hydroxypimelyl-CoA + H+ | cytoplasm | - | BN18_RS09625 | -
HPTHOOR: 4-hydroxy-5-phenyltetrahydro-1,3-oxazin-2-one:NAD+ oxidoreductase | 4-Hydroxy-5-phenyltetrahydro-1,3-oxazin-2-one + NAD+ <=> 5-Phenyl-1,3-oxazinane-2,4-dione + H+ + NADH | cytoplasm | - | WP_002886990.1 or WP_002901714.1 or BN18_RS04760 or BN18_RS18030 or WP_002901258.1 or WP_032457613.1 or BN18_RS11885 or WP_004151164.1 or WP_002904422.1 or BN18_RS26360 or BN18_RS00010 | -
IPBET: 3-Isopropylbut-3-enoyl-CoA thioesterase | 3-Isopropylbut-3-enoyl-CoA + H2O <=> 3-Isopropylbut-3-enoic acid + CoA + 2 H+ | cytoplasm | - | BN18_RS17000 or WP_004151123.1 | -
IPBZOR: 4-isopropylbenzoate:oxygen 2,3-oxidoreductase | H+ + NADH + O2 + p-Cumate => cis-2,3-Dihydroxy-2,3-dihydro-p-cumate + NAD+ | cytoplasm | - | BN18_RS01005 | -
IPOCHCCOAH: 4-Isopropenyl-2-oxy-cyclohexanecarboxyl-CoA Hydrolase | 4-Isopropenyl-2-ketocyclohexane-1-carboxyl-CoA + H2O <=> 3-Isopropenylpimelyl-CoA + H+ | cytoplasm | - | BN18_RS09625 | -
KCHCCOAH: 2-Ketocyclohexane-1-carboxyl-CoA Hydrolase | 2-Oxocyclohexane-1-carbonyl-CoA + H2O <=> 2 H+ + Pimeloyl-CoA | cytoplasm | - | BN18_RS17000 or WP_004151123.1 | -
MDOCPPT: ATP:5-methyldeoxycytidine-5-phosphate phosphotransferase | ATP + Deoxy-5-methylcytidylate <=> 5-Methyldeoxycytidine diphosphate + ADP | cytoplasm | - | WP_002889306.1 | -
MSALDOR: 3-Methylsalicylaldehyde: NAD+ Oxidoreductase | H2O + 2-Hydroxy-3-methylbenzaldehyde + NAD+ <=> 3-Methylsalicylate + 2 H+ + NADH | cytoplasm | - | BN18_RS19885 or WP_002905425.1 or BN18_RS05170 or WP_002913227.1 or WP_002920570.1 | -
NMCNRFOR: narbomycin,reduced ferredoxin:oxygen oxidoreductase (pikromycin-forming) | H+ + NADPH + Narbomycin + O2 => H2O + NADP+ + Pikromycin | cytoplasm | - | WP_004151384.1 | -
NPTHALDOR: 1-Naphthaldehyde: NAD+ Oxidoreductase | 1-Naphthaldehyde + H2O + NAD+ <=> alpha-Naphthoic acid + 2 H+ + NADH | cytoplasm | - | BN18_RS19885 or BN18_RS05170 or WP_002905425.1 or WP_002920570.1 or WP_002913227.1 | -
NTHTR: 1-Naphthoate Reductase | alpha-Naphthoic acid + H+ + NADH + O2 => cis-1,2-Dihydroxy-1,2-dihydro-8-carboxynaphthalene + NAD+ | cytoplasm | - | BN18_RS01005 | -
NPTHLTOR: 2-Naphthaldehyde: NAD+ Oxidoreductase | 2-Naphthaldehyde + H2O + NAD+ <=> beta-Naphthoic acid + 2 H+ + NADH | cytoplasm | - | WP_002913227.1 or WP_002920570.1 or WP_002905425.1 or BN18_RS05170 or BN18_RS19885 | -
OHTCOTH: 6-Oxo-2-hydroxy-7-(4-chlorophenyl)-3,8,8-trichloroocta-2E,4E,7E-trienoate hydrolase | 6-Oxo-2-hydroxy-7-(4-chlorophenyl)-3,8,8-trichloroocta-2E,4E,7E- trienoate + H2O <=> 2-(4-Chlorophenyl)-3,3-dichloropropenoate + H+ + 2-Hydroxy-3-chloropenta-2,4-dienoate | cytoplasm | - | BN18_RS09625 | -
OTLTR: o-Toluate Reductase | 2-Methylbenzoic acid + H+ + NADH + O2 => 1,2-Dihydroxy-6-methylcyclohexa-3,5-dienecarboxylate + NAD+ | cytoplasm | - | BN18_RS01005 | -
PCNH: Penicillin hydrolase | H2O + Penicillin <=> H+ + Penicilloic acid | cytoplasm | - | BN18_RS03260 or BN18_RS07880 or BN18_RS16870 | -
PNCLNH: Penicillin G Hydrolase | H2O + Penicillin G => Benzylpenicilloic acid + H+ | cytoplasm | - | BN18_RS03260 or BN18_RS07880 or BN18_RS16870 | -
PPDMCOR: 2-phenyl-1,3-propanediol monocarbamate:NAD+ oxidoreductase | 2-Phenyl-1,3-propanediol monocarbamate + NAD+ <=> 3-Carbamoyl-2-phenylpropionaldehyde + H+ + NADH | cytoplasm | - | BN18_RS04760 or BN18_RS18030 or WP_002886990.1 or WP_002901714.1 or WP_002901258.1 or WP_004151164.1 or BN18_RS11885 or WP_032457613.1 or WP_002904422.1 or BN18_RS26360 or BN18_RS00010 | -
SOI: Styrene-oxide isomerase | Styrene oxide <=> phenylacetaldehyde | cytoplasm | - | WP_032457678.1 | -
STRNR: Styrene Reductase | H+ + NADH + O2 + Styrene => NAD+ + Styrene cis-glycol | cytoplasm | - | BN18_RS01005 | -
TCLBR: 1,2,4-Trichlorobenzene Reductase | H+ + NADH + O2 + Trichlorobenzene A => NAD+ + 3,4,6-Trichloro-cis-1,2-dihydroxycyclohexa-3,5-diene | cytoplasm | - | BN18_RS01005 | -
TCLPOR: trans-3-Chloro-2-propene-1-ol:NAD+ oxidoreductase | NAD+ + trans-3-Chloro-2-propene-1-ol <=> H+ + NADH + trans-3-Chloroallyl aldehyde | cytoplasm | - | WP_002901258.1 or BN18_RS18030 or BN18_RS04760 or WP_002901714.1 or WP_002886990.1 or BN18_RS26360 or BN18_RS00010 or WP_002904422.1 or WP_004151164.1 or BN18_RS11885 or WP_032457613.1 | -
TIMNPOR: 6-thioinosine 5-monophosphate:NAD+ oxidoreductase | 6-Thioinosine 5-monophosphate + H2O + NAD+ <=> 6-Thioxanthine 5-monophosphate + H+ + NADH | cytoplasm | - | WP_004151980.1 | -
TLNSOR: toluene-4-sulfonate,NADH:oxygen oxidoreductase (3,4-hydroxylating, sulfite-forming) | NADH + O2 + Toluene-4-sulfonate => 4-Methylcatechol + NAD+ + Sulfite | cytoplasm | - | BN18_RS01005 | -
TLTR: Toluate Reductase | H+ + NADPH + O2 + Toluate => cis-1,2-Dihydroxy-4-methylcyclohexa-3,5-diene-1-carboxylate + NADP+ | cytoplasm | - | BN18_RS01005 | -
VMCNPT: ATP:viomycin O-phosphotransferase | ATP + Viomycin <=> ADP + H+ + O-Phosphoviomycin | cytoplasm | - | BN18_RS10825 or WP_002884819.1 | -

Genes: WP_004151164.1, BN18_RS11885, WP_032457613.1, WP_002904422.1, BN18_RS26360, BN18_RS00010, BN18_RS04760, BN18_RS18030, WP_002886990.1, WP_002901714.1, WP_002901258.1, BN18_RS19885, WP_002905425.1, BN18_RS05170, WP_002920570.1, WP_002913227.1, BN18_RS00660, WP_002914076.1, BN18_RS01005, WP_002883417.1, WP_002906551.1, BN18_RS03300, WP_002883383.1, BN18_RS23000, BN18_RS09050, BN18_RS03260, BN18_RS16870, BN18_RS07880, BN18_RS08340, WP_002904788.1, WP_002915158.1, WP_004149616.1, WP_004219278.1, BN18_RS09735, WP_002913213.1, BN18_RS22465, BN18_RS01560, BN18_RS23385, BN18_RS00995, BN18_RS12790, WP_004151836.1, BN18_RS09625, BN18_RS17000, WP_004151123.1, WP_002889306.1, WP_004151384.1, WP_032457678.1, WP_004151980.1, BN18_RS10825, WP_002884819.1